palmitate biosynthesis I (animals and fungi) in an organism or community that the file does not name
Subsystem of Model Exported from COBRA Toolbox (duartetorreserick/Genome-scale_metabolic_reconstruction), a genome-scale metabolic model of an organism or community that the file does not name. It holds 7 reactions and 1 gene.
The model file names no subsystems; reactions are grouped by the subsystem or pathway that their identifiers have in BiGG, VMH, KEGG or MetaCyc, so a group may be only a fragment of its pathway.

- a myristoyl-[acp] + NADP+ <-> H+ + NADPH + a (2E)-tetradec-2-enoyl-[acp] in the cytosol. enoyl-[acyl-carrier-protein] reductase (NADPH) (n-C14:0) (EC 1.3.1.10, 1.3.1.39, 2.3.1.85, 2.3.1.86), encoded by G_PHVUL.L001386 [PHVUL.L001386].
- H+ + NADPH + a (2E)-but-2-enoyl-[acp] -> NADP+ + a butanoyl-[acp] in the cytosol. Crotonyl-[acyl-carrier protein] reductase (NADP) (EC 1.3.1.10, 1.3.1.39, 2.3.1.85, 2.3.1.86), encoded by G_PHVUL.L001386 [PHVUL.L001386].
- NADP+ + a palmitoyl-[acp] <-> H+ + NADPH + a (2E)-hexadec-2-enoyl-[acp] in the cytosol. enoyl-[acyl-carrier-protein] reductase (NADPH) (n-C16:0) (EC 1.3.1.10, 1.3.1.39, 2.3.1.85, 2.3.1.86), encoded by G_PHVUL.L001386 [PHVUL.L001386].
- NADP+ + a decanoyl-[acp] <-> H+ + NADPH + a (2E)-dec-2-enoyl-[acp] in the cytosol. trans-delta2-decenoyl-[acp]reductase (EC 1.3.1.10, 1.3.1.39, 2.3.1.85, 2.3.1.86), encoded by G_PHVUL.L001386 [PHVUL.L001386].
- NADP+ + a hexanoyl-[acp] <-> H+ + NADPH + a (2E)-hex-2-enoyl-[acp] in the cytosol. Hexanoyl-[acyl-carrier protein]:oxoacyl- and enoyl-reducing and (EC 1.3.1.10, 1.3.1.39, 2.3.1.85, 2.3.1.86), encoded by G_PHVUL.L001386 [PHVUL.L001386].
- NADP+ + an octanoyl-[acp] <-> H+ + NADPH + a (2E)-oct-2-enoyl-[acp] in the cytosol. Octanoyl-[acyl-carrier protein]:malonyl-CoA (EC 1.3.1.10, 1.3.1.39, 2.3.1.85, 2.3.1.86), encoded by G_PHVUL.L001386 [PHVUL.L001386].
- NADP+ + a dodecanoyl-[acp] <-> H+ + NADPH + a (2E)-dodec-2-enoyl-[acp] in the cytosol. Dodecanoyl-[acyl-carrier protein]: malonyl-CoA (EC 1.3.1.10, 1.3.1.39, 2.3.1.85, 2.3.1.86), encoded by G_PHVUL.L001386 [PHVUL.L001386].